One subsystem of KBase model GCF_000217675.1, a genome-scale metabolic model of Vibrio anguillarum 775: 9 reactions and 6 genes.
The model file names no subsystems; reactions are grouped by the subsystem or pathway that their identifiers have in BiGG, VMH, KEGG or MetaCyc, so a group may be only a fragment of its pathway.

1. Lactose galactohydrolase, EC 3.2.1.108, 3.2.1.23
   H2O + LACT <-> D-Glucose + Galactose  (cytosol)
   Genes: VAA_RS00450

2. Maltodextrin glucosidase (maltopentaose)
   H2O + Maltopentaose <-> D-Glucose + Maltotetraose  (cytosol)
   Genes: VAA_RS17040

3. Maltodextrin glucosidase (maltohexaose)
   H2O + Maltohexaose <-> D-Glucose + Maltopentaose  (cytosol)
   Genes: VAA_RS17040

4. Maltodextrin glucosidase (maltotetraose)
   H2O + Maltotetraose <-> D-Glucose + Amylotriose  (cytosol)
   Genes: VAA_RS17040

5. Maltodextrin glucosidase (maltoheptaose)
   H2O + Maltoheptaose <-> D-Glucose + Maltohexaose  (cytosol)
   Genes: VAA_RS17040

6. Amylomaltase (maltohexaose), EC 2.4.1.25
   Maltose + Maltohexaose <-> D-Glucose + Maltoheptaose  (cytosol)
   Genes: VAA_RS16165

7. Acetyl-CoA:maltose O-acetyltransferase, EC 2.3.1.79
   Acetyl-CoA + Maltose -> CoA + Acetyl-maltose  (cytosol)
   Genes: VAA_RS17385

8. D-Mannitol-1-phosphate:NAD+ 5-oxidoreductase, EC 1.1.1.17
   NAD + D-mannitol-1-phosphate <-> NADH + H+ + D-fructose-6-phosphate  (cytosol)
   Genes: VAA_RS16540

9. Arbutin 6-phosphate glucohydrolase, EC 3.2.1.86
   H2O + Arbutin-6P <-> D-glucose-6-phosphate + Quinol  (cytosol)
   Genes: VAA_RS07695

Subsystem: Alternate Carbon Metabolism